Selenocompound metabolism in Thermotoga petrophila (strain RKU-1 / ATCC BAA-488 / DSM 13995)
Subsystem of Path2Models BMID000000142040, a genome-scale metabolic model of Thermotoga petrophila (strain RKU-1 / ATCC BAA-488 / DSM 13995). It holds 5 reactions and 6 genes.
The model assigns no subsystems; reactions are grouped by the KEGG pathway of their KEGG reaction, so a group may be only a fragment of its pathway. Arrows are two-way because the pipeline did not curate directions.

1. Hydrogen selenide:NADP+ oxidoreductase (MNXR15372_i), EC 1.8.1.2, 1.8.1.9
   2 H(+) + 3 H2O + 3 NADP(+) + hydrogen selenide <=> 5 H(+) + selenous acid + 3 NADPH  (intracellular)
   Genes: Tpet_0058

2. Selenomethionine:tRNAMet ligase (AMP-forming) (MNXR59708_i), EC 6.1.1.10
   diphosphate(3-) + AMP + Sem-tRNA(Met) <=> L-selenomethionine + ATP + tRNA(Met)  (intracellular)
   Genes: Tpet_1659

3. Selenomethionine methanethiol-lyase (deaminating) (MNXR59707_i), EC 4.4.1.1, 4.4.1.11
   NH4(+) + 2-oxobutanoate + methylselenol <=> L-selenomethionine + H2O  (intracellular)
   Genes: Tpet_1501

4. 5-methyltetrahydropteroyltri-L-glutamate:L-selenohomocysteine Se-methyltransferase (MNXR61122_i), EC 2.1.1.13, 2.1.1.14
   5 H(+) + L-selenomethionine + tetrahydropteroyltri-L-glutamate(4-) <=> 5 H(+) + selenohomocysteine + 5-methyltetrahydropteroyltri-L-glutamate(4-)  (intracellular)
   Genes: Tpet_0656 or Tpet_1489 or MetaCyc_GHJI_1537_MONOMER

5. methaneselenol:NADP+ oxidoreductase (MNXR61128_i), EC 1.8.1.9
   2 H2O + 2 NADP(+) + methylselenol <=> 2 H(+) + Methylselenic acid + 2 NADPH  (intracellular)
   Genes: Tpet_0058

Genes: Tpet_0058, Tpet_1659, Tpet_1501, Tpet_0656, Tpet_1489, MetaCyc_GHJI_1537_MONOMER